Lactobacillus crispatus strain VMC8 (Tjmoutinho/Lactobacillus): Alanine, aspartate and glutamate metabolism
Organism: Lactobacillus crispatus
8 reactions and 7 genes.
The model file names no subsystems; reactions are grouped by the subsystem or pathway that their identifiers have in BiGG, VMH, KEGG or MetaCyc, so a group may be only a fragment of its pathway.

1. Succinate-semialdehyde:NADP+ oxidoreductase, EC 1.2.1.16, 1.2.1.79
   H2O + NADP + 4-Oxobutanoate → NADPH + Succinate + 2 H+  (cytosol)
   Genes: 47770__SBML_DOT!SBML_DOT__peg_._85

2. N-Acetyl-L-aspartate amidohydrolase, EC 3.5.1.15
   H2O + N-Acetyl-L-aspartate ⇌ Acetate + L-Aspartate  (cytosol)
   Genes: 47770__SBML_DOT!SBML_DOT__peg_._1019

3. L-aspartate:L-glutamine amido-ligase (AMP-forming), EC 6.3.5.4
   H2O + ATP + L-Aspartate + L-Glutamine → PPi + AMP + L-Glutamate + 2 H+ + L-Asparagine  (cytosol)
   Genes: 47770__SBML_DOT!SBML_DOT__peg_._2521

4. L-Glutamate:ammonia ligase (ADP-forming), EC 6.3.1.2
   ATP + NH3 + L-Glutamate → ADP + Phosphate + L-Glutamine + H+  (cytosol)
   Genes: 47770__SBML_DOT!SBML_DOT__peg_._1641

5. L-Aspartate:2-oxoglutarate aminotransferase, EC 2.6.1.1
   2-Oxoglutarate + L-Aspartate ⇌ L-Glutamate + Oxaloacetate  (cytosol)
   Genes: 47770__SBML_DOT!SBML_DOT__peg_._1249

6. L-Aspartate:ammonia ligase (AMP-forming), EC 6.3.1.1, 6.3.5.4
   ATP + NH3 + L-Aspartate → PPi + AMP + 2 H+ + L-Asparagine  (cytosol)
   Genes: 47770__SBML_DOT!SBML_DOT__peg_._1072

7. Succinate-semialdehyde:NAD+ oxidoreductase, EC 1.2.1.16, 1.2.1.24
   H2O + NAD + 4-Oxobutanoate → NADH + Succinate + 2 H+  (cytosol)
   Genes: 47770__SBML_DOT!SBML_DOT__peg_._85

8. Carbon-dioxide:ammonia ligase (ADP-forming,carbamate-phosphorylating), EC 6.3.4.16, 6.3.4.16-
   H2O + 2 ATP + CO2 + NH3 ⇌ 2 ADP + Phosphate + 3 H+ + Carbamoylphosphate  (cytosol)
   Genes: 47770__SBML_DOT!SBML_DOT__peg_._1319

Genes: 47770__SBML_DOT!SBML_DOT__peg_._85, 47770__SBML_DOT!SBML_DOT__peg_._2521, 47770__SBML_DOT!SBML_DOT__peg_._1019, 47770__SBML_DOT!SBML_DOT__peg_._1072, 47770__SBML_DOT!SBML_DOT__peg_._1641, 47770__SBML_DOT!SBML_DOT__peg_._1319, 47770__SBML_DOT!SBML_DOT__peg_._1249